Exchange and demand reactions in Lactobacillus kullabergensis
Subsystem of Lactobacillus kullabergensis strain Biut2 (Tjmoutinho/Lactobacillus), a genome-scale metabolic model of Lactobacillus kullabergensis. It holds 94 reactions.

Boundary reactions, extracellular, both ways: L-methionine R-oxide; Pb; Glycine; H+; L-alanylglycine; ala-L-Thr-L; ala-L-glu-L; Salicin; Cd2+; GLUM; D-Fructose; Glycerol-3-phosphate; H2O; Cu2+; D-Mannitol; Cys-Gly; Maltose; Glycerol; Gly-Met; Phosphate; L-Methionine; Zn2+; ala-L-asp-L; Sucrose; Dulcose; Gly-Phe; D-Serine; L-Serine; D-Methionine; N-Acetyl-D-glucosamine; Butyro-betaine; Gly-Cys; Ursin; XAN; Gly-Gln; Riboflavin; Sorbitol; D-Alanine; Mg; L-Malate; Na+; D-Mannose; BET; Gly-Tyr; fe3; Co2+; ARSENOBETAINE; L-Methionine S-oxide; 2-Oxoglutarate; Hg2+; Ala-Leu; gly-asp-L; D-Glucose; TRHL; HYXN; crotonobetaine; gly-pro-L; Gly-Leu; O2; gly-glu-L; Ala-Gln; met-L-ala-L; gly-asn-L; K+; Ala-His; Thiamin; CELB; CO2; Deoxyadenosine; Folate; L-Valine; Ca2+; Citrate; L-Isoleucine; L-Lysine; Menaquinone 7; L-Tryptophan; dGTP; Sulfate; meso-2,6-Diaminopimelate; NADP; Guanosine; Thymidine; ocdca; L-Arginine; Mn2+; Palmitate; Dephospho-CoA; CoA; Spermidine; Heme; Uridine; Cl-.
Boundary reactions, cytosol, both ways: Biomass.